PROTEIN MODIFICATION in an organism or community that the file does not name
Subsystem of reduced_model_S19 (LewisLabUCSD/iCHO3K), a genome-scale metabolic model of an organism or community that the file does not name. It holds 3 reactions and 199 genes.

1. [Protein ADP-Ribosylarginine] Hydrolase (HMR_7624)
   h2o + protein-omega-n-(adenosine-5'-diphosphate-d-ribosyl)-l-arginine -> protein-l-arginine + adpribose c15h21n5o14p2  (cytosol)
   Genes: Adprh

2. Receptor Protein-Tyrosine Kinase (HMR_7617)
   atp c10h12n5o13p3 + protein-tyrosine -> adp c10h12n5o10p2 + protein tyrosine phosphate  (cytosol)
   Genes: Fgr or Matk or Dyrk4 or Btk or Fyn or Clk1 or Insrr or Musk or Map2k3 or Flt4 or Epha3 or Ros1 or Styk1 or Tnk2 or Ltk or Erbb3 or Map2k4 or Tie1 or Fgfr2 or Fgfr3 or Tesk2 or Epha8 or LOC100774072 or Map2k7 or Fgfr1 or Tyro3 or Jak2 or Abl1 or Ptk6 or Hck or Bmx or Flt1 or Csk or Dyrk1b or Tyk2 or Jak3 or Met or Ephb6 or Tesk1 or LOC100771767 or Frk or LOC100774485 or Ttk or Clk4 or Itk or Pdgfrb or LOC100767740 or Epha4 or Tek or Ptk2b or Flt3 or Map2k2 or Dyrk2 or Kdr or Ephb2 or Pdgfra or Epha7 or Tec or Blk or Map2k5 or Igf1r or Ntrk3 or Erbb2 or Lmtk3 or Epha2 or Abl2 or Dyrk3 or Epha5 or Egfr or Epha1 or Fer or Mertk or Ephb1 or Kit or Dyrk1a or Fgfr4 or Jak1 or Ddr2 or Mst1r or Lmtk2 or Syk or Ret or Axl or Spryd3 or Pbk or Ror2 or Ptk2 or Alk or Insr or Peak1 or Tnk1 or Clk2 or Erbb4 or Clk3 or Prag1 or Fes or Csf1r or Ephb3 or Lck or Epha10 or Ror1 or Ephb4 or Src or Ntrk1 or Ddr1 or Lyn

3. Protein-Tyrosine-Phosphate Phosphohydrolase (HMR_7618)
   h2o + protein tyrosine phosphate -> phosphate + protein-tyrosine  (cytosol)
   Genes: Mtmr3 or Ptprz1 or Ptpro or Cdkn3 or Ptprn2 or Dusp9 or Mtmr4 or Ptpn5 or Eya4 or Ptp4a2 or LOC100755361 or Dusp15 or Ssh2 or Dusp4 or Ptpre or Ptpn4 or LOC100757114 or Dusp18 or Dusp19 or Dusp2 or LOC100758361 or Ptpn20 or Dusp5 or Ptpn12 or Ptpn6 or Dusp22 or Cdc14b or Ubash3a or Ptprd or LOC100760949 or Ptpn1 or Dusp3 or Ptprg or Ptpn14 or Dusp26 or Ptprm or Ptprc or Ssh3 or LOC100762307 or Ptpn7 or Ptpn22 or Ptp4a1 or LOC100763249 or Dusp29 or Ptpmt1 or Pten or LOC100764354 or Dusp6 or Ptpn23 or Ptprr or Ptprh or Ptprb or Ptpn3 or Ptprj or Dusp7 or Cdc25b or Ptpn9 or LOC100766206 or Ptprf or Epm2a or Ptpru or Cdc25a or Dusp14 or Styxl2 or Dusp8 or LOC100768982 or Eya2 or Dusp1 or Ptpra or Pgp or Ptprs or Dusp11 or Ptpn11 or Dusp23 or Eya3 or Ptprt or Cdc14a or Eya1 or Ptp4a3 or Ssh1 or Ptpn18 or Cdc25c or Acp1 or Dusp10 or Ptprq or Dusp16 or Dusp12 or LOC103158664 or Ptpn2 or Ptpn21 or LOC113830718 or Dusp28